A KEGG organism pathway
Organism: Brevundimonas sp. SGAir0440 (Prokaryotes > Bacteria > Alphaproteobacteria > Brevundimonas)
The steps and any description are KEGG's general ones. This genome's genes are matched to them by orthology.

Reaction sequence 1:
(1) Pyruvate + Thiamin diphosphate => 2-(alpha-Hydroxyethyl)thiamine diphosphate. Pyruvate + Thiamin diphosphate <=> 2-(alpha-Hydroxyethyl)thiamine diphosphate + CO2 (R00014, EC 1.2.4.1). Catalysed by pyruvate dehydrogenase E1 component subunit alpha: pdhA (E7T10_10140); pyruvate dehydrogenase E1 component subunit beta: E7T10_10135.
(2) 2-(alpha-Hydroxyethyl)thiamine diphosphate + Enzyme N6-(lipoyl)lysine <=> [Dihydrolipoyllysine-residue acetyltransferase] S-acetyldihydrolipoyllysine + Thiamin diphosphate (R03270, EC 1.2.4.1). Catalysed by pyruvate dehydrogenase E1 component subunit alpha: pdhA; pyruvate dehydrogenase E1 component subunit beta: E7T10_10135.
(3) [Dihydrolipoyllysine-residue acetyltransferase] S-acetyldihydrolipoyllysine <=> Acetyl-CoA + Enzyme N6-(dihydrolipoyl)lysine. Acetyl-CoA + Enzyme N6-(dihydrolipoyl)lysine <=> CoA + [Dihydrolipoyllysine-residue acetyltransferase] S-acetyldihydrolipoyllysine (R02569, EC 2.3.1.12). Catalysed by pyruvate dehydrogenase E2 component (dihydrolipoyllysine-residue acetyltransferase): E7T10_10125.
  Alternative to steps 1-3: Pyruvate => Acetyl-CoA. Pyruvate + CoA + NAD+ <=> Acetyl-CoA + CO2 + NADH + H+ (R00209, EC 1.2.1.104). Catalysed by pyruvate dehydrogenase E1 component subunit alpha: pdhA; pyruvate dehydrogenase E1 component subunit beta: E7T10_10135; dihydrolipoyl dehydrogenase: lpdA (E7T10_02135), lpdA (E7T10_03560), lpdA (E7T10_10115); pyruvate dehydrogenase E2 component (dihydrolipoyllysine-residue acetyltransferase): E7T10_10125.
(4) Enzyme N6-(dihydrolipoyl)lysine <=> Enzyme N6-(lipoyl)lysine. Enzyme N6-(dihydrolipoyl)lysine + NAD+ <=> Enzyme N6-(lipoyl)lysine + NADH + H+ (R07618, EC 1.8.1.4). Catalysed by dihydrolipoyl dehydrogenase: lpdA.

Reaction sequence 2:
(1) Phosphoenolpyruvate + CO2 => Oxaloacetate. Orthophosphate + Oxaloacetate <=> H2O + Phosphoenolpyruvate + CO2 (R00345, EC 4.1.1.31). Catalysed by phosphoenolpyruvate carboxylase: E7T10_02790.
(2) Oxaloacetate <=> (S)-Malate. (S)-Malate + NAD+ <=> Oxaloacetate + NADH + H+ (R00342, EC 1.1.1.37). Catalysed by malate dehydrogenase: mdh (E7T10_02645).

Reaction sequence 3:
(1) (S)-Malate <=> Pyruvate + CO2. (S)-Malate + NADP+ <=> Pyruvate + CO2 + NADPH + H+ (R00216, EC 1.1.1.40). Catalysed by malate dehydrogenase (oxaloacetate-decarboxylating)(NADP+): E7T10_02015.
(2) Pyruvate <=> Phosphoenolpyruvate. ATP + Pyruvate + Orthophosphate <=> AMP + Phosphoenolpyruvate + Diphosphate (R00206, EC 2.7.9.1). Catalysed by pyruvate, orthophosphate dikinase: E7T10_13695.

Further reactions:
  Phosphoenolpyruvate => Pyruvate. ATP + Pyruvate <=> ADP + Phosphoenolpyruvate (R00200, EC 2.7.1.40). Catalysed by pyruvate kinase: pyk (E7T10_12810).
  Acetate <=> Acetyl adenylate. ATP + Acetate <=> Diphosphate + Acetyl adenylate (R00316, EC 6.2.1.1). Catalysed by acetyl-CoA synthetase: acs (E7T10_00185).
  Acetyl adenylate <=> Acetyl-CoA. Acetyl adenylate + CoA <=> AMP + Acetyl-CoA (R00236, EC 6.2.1.1). Catalysed by acetyl-CoA synthetase: acs.
  Acetyl-CoA => Acetoacetyl-CoA. 2 Acetyl-CoA <=> CoA + Acetoacetyl-CoA (R00238, EC 2.3.1.9). Catalysed by acetyl-CoA C-acetyltransferase: E7T10_00695, E7T10_02720, E7T10_04140, E7T10_05285.
  Acetyl-CoA => (S)-Malate. (S)-Malate + CoA <=> Acetyl-CoA + H2O + Glyoxylate (R00472, EC 2.3.3.9). Catalysed by malate synthase: E7T10_00085.
  Acetyl-CoA => Malonyl-CoA. ATP + Acetyl-CoA + HCO3- <=> ADP + Orthophosphate + Malonyl-CoA (R00742, EC 6.4.1.2). Catalysed by acetyl-CoA carboxylase, biotin carboxylase subunit: accC (E7T10_08065); acetyl-CoA carboxylase carboxyl transferase subunit alpha: E7T10_11140; acetyl-CoA carboxylase carboxyl transferase subunit beta: E7T10_03990; acetyl-CoA carboxylase biotin carboxyl carrier protein: accB (E7T10_08070).
  Acetyl-CoA => alpha-Isopropylmalate. alpha-Isopropylmalate + CoA <=> Acetyl-CoA + 3-Methyl-2-oxobutanoic acid + H2O (R01213, EC 2.3.3.13). Catalysed by 2-isopropylmalate synthase: E7T10_05795.
  Phosphoenolpyruvate => Pyruvate. Nucleoside triphosphate + Pyruvate <=> NDP + Phosphoenolpyruvate (R02320, EC 2.7.1.40). Catalysed by pyruvate kinase: pyk.
  Oxaloacetate <=> Phosphoenolpyruvate. GTP + Oxaloacetate <=> GDP + Phosphoenolpyruvate + CO2 (R00431, EC 4.1.1.32). Catalysed by phosphoenolpyruvate carboxykinase (GTP): E7T10_08225.
  Oxaloacetate <=> Phosphoenolpyruvate. ITP + Oxaloacetate <=> IDP + Phosphoenolpyruvate + CO2 (R00726, EC 4.1.1.32). Catalysed by phosphoenolpyruvate carboxykinase (GTP): E7T10_08225.
  (S)-Malate <=> Fumarate. (S)-Malate <=> Fumarate + H2O (R01082, EC 4.2.1.2). Catalysed by fumarate hydratase, class II: fumC (E7T10_10060).
  (S)-Lactate => Pyruvate. (S)-Lactate + 2 Ferricytochrome c <=> Pyruvate + 2 Ferrocytochrome c + 2 H+ (R00196, EC 1.1.2.3). Catalysed by L-lactate dehydrogenase (cytochrome): E7T10_08380.
  Ethanol <=> Acetaldehyde. Ethanol + NADP+ <=> Acetaldehyde + NADPH + H+ (R00746, EC 1.1.1.2). Catalysed by alcohol dehydrogenase (NADP+): E7T10_14350.
  Acetaldehyde <=> Acetate. Acetaldehyde + NADP+ + H2O <=> Acetate + NADPH + H+ (R00711, EC 1.2.1.-). Catalysed by aldehyde dehydrogenase: E7T10_04505.
  Ethanol <=> Acetaldehyde. Ethanol + NAD+ <=> Acetaldehyde + NADH + H+ (R00754, EC 1.1.1.1). Catalysed by S-(hydroxymethyl)glutathione dehydrogenase / alcohol dehydrogenase: E7T10_14245.
  (R)-S-Lactoylglutathione => (R)-Lactate. (R)-S-Lactoylglutathione + H2O <=> Glutathione + (R)-Lactate (R01736, EC 3.1.2.6). Catalysed by hydroxyacylglutathione hydrolase: E7T10_09010, gloB (E7T10_14365).
  (R)-S-Lactoylglutathione <=> Methylglyoxal. (R)-S-Lactoylglutathione <=> Glutathione + Methylglyoxal (R02530, EC 4.4.1.5). Catalysed by lactoylglutathione lyase: E7T10_01495.

Compounds on the reference map, across all species:
Pyruvate; Acetyl-CoA; Acetate; Oxaloacetate; Succinate; Formate; Thiamin diphosphate; Phosphoenolpyruvate; Malonyl-CoA; Acetaldehyde; Fumarate; (S)-Malate; (S)-Lactate; Acetyl phosphate; (R)-Lactate; Acetoacetyl-CoA; (S)-Lactaldehyde; Ethanol; Methylglyoxal; (R)-Lactaldehyde; (R)-2-Hydroxybutane-1,2,4-tricarboxylate; (R)-2-Ethylmalate; alpha-Isopropylmalate; Acetylenedicarboxylate; (R)-S-Lactoylglutathione; 2-Hydroxyethylenedicarboxylate; 2-(alpha-Hydroxyethyl)thiamine diphosphate; Acetyl adenylate; 2-Propylmalate; Enzyme N6-(lipoyl)lysine; Enzyme N6-(dihydrolipoyl)lysine; [Dihydrolipoyllysine-residue acetyltransferase] S-acetyldihydrolipoyllysine

This pathway is Pyruvate metabolism - Brevundimonas sp. SGAir0440.
KEGG pathway brev00620
Class: Metabolism > Carbohydrate metabolism

Modules complete in this genome:
  CAM (Crassulacean acid metabolism), dark (M00168)
  Pyruvate oxidation, pyruvate => acetyl-CoA (M00307)
  CAM (Crassulacean acid metabolism), light (M00169)

Related pathways:
  Glycolysis / Gluconeogenesis; Citrate cycle (TCA cycle); Fatty acid biosynthesis; Alanine, aspartate and glutamate metabolism; Glycine, serine and threonine metabolism; Valine, leucine and isoleucine biosynthesis; Lysine biosynthesis; Glyoxylate and dicarboxylate metabolism; Propanoate metabolism; Butanoate metabolism; Nicotinate and nicotinamide metabolism
